Path2Models BMID000000142367: Synthesis and degradation of ketone bodies
Organism: Escherichia coli O18:K1:H7 (strain IHE3034 / ExPEC)
1 reaction and 2 genes.
The model assigns no subsystems; reactions are grouped by the KEGG pathway of their KEGG reaction, so a group may be only a fragment of its pathway. Arrows are two-way because the pipeline did not curate directions.

- CoA + acetoacetyl-CoA(4-) <-> 2 acetyl-CoA(4-) in the intracellular. Acetyl-CoA:acetyl-CoA C-acetyltransferase (EC 2.3.1.16, 2.3.1.9), encoded by ECOK1_2459 or ECOK1_3248.

Genes: ECOK1_2459, ECOK1_3248